# beta-Lactam resistance - Microbacterium sp. HA-8
KEGG pathway mici01501
Organism: Microbacterium sp. HA-8 (Prokaryotes > Bacteria > Actinomycetota > Microbacterium)
The steps and any description are KEGG's general ones. This genome's genes are matched to them by orthology.
Class: Human Diseases > Drug resistance: antimicrobial

## Interactions and regulation (reference wiring, genes placed by orthology)
* Key: -> activation, -| inhibition, => induced expression, =| repressed expression, --- binding, -+- dissociation, ..> indirect effect, -/- lost interaction, ... state change.
* AB2L57_16655 [penP] -| beta-Lactam antibiotics
* beta-Lactam antibiotics -| AB2L57_08450 [ftsI]
* beta-Lactam antibiotics -> AB2L57_07145 [oppA] group (AB2L57_07145 [oppA], AB2L57_07150 [oppB], AB2L57_07155 [oppC], AB2L57_07160 [oppF]) (indirect effect)
* AB2L57_07145 [oppA] group -> AB2L57_10850 [nagZ] (indirect effect)

## Genes
* AB2L57_10850: glycoside hydrolase family 3 N-terminal domain-containing protein [K01207; EC 3.2.1.52]
* AB2L57_07145: ABC transporter substrate-binding protein [K15580]
* AB2L57_07150: ABC transporter permease [K15581]
* AB2L57_07155: ABC transporter permease [K15582]
* AB2L57_07160: dipeptide ABC transporter ATP-binding protein [K10823]
* AB2L57_16655: serine hydrolase [K17836; EC 3.5.2.6]
* AB2L57_08450: peptidoglycan D,D-transpeptidase FtsI family protein [K03587; EC 3.4.16.4]
